AGORA2 Escherichia coli p0305293 11: Cell wall biosynthesis
Organism: Escherichia coli p0305293 11
36 reactions and 23 genes.

1. Ethanolamine ammonia-lyase, EC 4.3.1.7
   Ethanolamine -> Acetaldehyde + Ammonium  (cytosol)
   Genes: ECP030529311_RS15140 or ECP030529311_RS15135

2. glucosamine-1-phosphate N-acetyltransferase, EC 2.3.1.157
   Acetyl-CoA + D-Glucosamine 1-phosphate -> N-Acetyl-D-glucosamine 1-phosphate + CoA + H+  (cytosol)
   Genes: 1116099.3.4273_5_4.peg

3. glutamine synthetase (uaaAgld), EC 6.3.1.2
   ATP + Ammonium + Undecaprenyl-diphospho-N-acetylmuramoyl-(N-acetylglucosamine)-L-alanyl-D-glutamyl-L-lysyl-D-alanyl-D-alanine -> ADP + H+ + phosphate + Undecaprenyl-diphospho-N-acetylmuramoyl-(N-acetylglucosamine)-L-alanyl-D-glutaminyl-L-lysyl-D-alanyl-D-alanine  (cytosol)
   Genes: ECP030529311_RS22760

4. 3-hydroxybutyryl-CoA dehydrogenase, EC 1.1.1.157
   3-hydroxyadipyl-CoA + NAD+ -> 2 H+ + NADH + 3-Oxoadipyl-CoA  (cytosol)

5. Hexadecanoyl(palmitoyl)-glycerol-3-phosphate O-acyltransferase
   Glycerol 3-phosphate + fa6coa,Iso-C16:0 CoA Isohexadecanoyl-CoA <-> 1-hexadecanoyl-sn-glycerol 3-phosphate + CoA  (cytosol)
   Genes: ECP030529311_RS23955 or (ECP030529311_RS18810 and ECP030529311_RS07920)

6. phosphoglucosamine mutase, EC 5.4.2.10
   D-Glucosamine 1-phosphate <-> D-Glucosamine 6-phosphate  (cytosol)
   Genes: 1116099.3.3769_3.peg

7. Stearoyl-glycerol-3-phosphate O-acyltransferase
   Glycerol 3-phosphate + Stearoyl-CoA (n-C18:0CoA) -> 1-octadecanoyl-sn-glycerol 3-phosphate + CoA  (cytosol)
   Genes: ECP030529311_RS23955 or (ECP030529311_RS07920 and ECP030529311_RS18810)

8. Tetradecanoyl-CoA(myristoyl)-glycerol-3-phosphate O-acyltransferase
   Glycerol 3-phosphate + Tetradecanoyl-CoA (n-C14:0CoA) <-> 1-tetradecanoyl-sn-glycerol 3-phosphate + CoA  (cytosol)
   Genes: ECP030529311_RS23955 or (ECP030529311_RS07920 and ECP030529311_RS18810)

9. dTDP-4-amino-4,6-dideoxy-D-glucose transaminase, EC 2.6.1.59
   dTDP-4-dehydro-6-deoxy-alpha-D-glucose(2-) + L-glutamate -> 2-Oxoglutarate + dTDP-4-amino-4,6-dideoxy-D-galactose  (cytosol)
   Genes: ECP030529311_RS22360

10. dTDP-4-amino-4,6-dideoxy-D-glucose acetyltransferase, EC 2.3.1.210
   Acetyl-CoA + dTDP-4-amino-4,6-dideoxy-D-galactose -> CoA + dTDP-4-acetamido-4,6-dideoxy-D-galactose + H+  (cytosol)
   Genes: ECP030529311_RS22355

11. DTDP-4-Dehydrorhamnose 3, 5-Epimerase, EC 5.1.3.13
   dTDP-4-dehydro-6-deoxy-alpha-D-glucose(2-) -> dTDP-4-dehydro-6-deoxy-L-mannose(2-)  (cytosol)
   Genes: ECP030529311_RS13230

12. myristoyl-lipoteichoic acid synthesis (n=24), linked, N-acetylglucosamine substituted, EC 2.7.8.-
   Myristoyllipoteichoic acid (n=24), linked, unsubstituted + 24 UDP-N-acetyl-alpha-D-glucosamine(2-) <-> 24 H+ + Myristoyllipoteichoic acid (n=24), linked, N-acetyl-D-glucosamine + 24 UDP  (cytosol)
   Genes: ECP030529311_RS22325

13. palmitoyl-lipoteichoic acid synthesis (n=24), linked, N-acetylglucosamine substituted, EC 2.7.8.-
   Palmitoyllipoteichoic acid (n=24), linked, unsubstituted + 24 UDP-N-acetyl-alpha-D-glucosamine(2-) <-> 24 H+ + Palmitoyllipoteichoic acid (n=24), linked, N-acetyl-D-glucosamine + 24 UDP  (cytosol)
   Genes: ECP030529311_RS22325

14. stearoyl-lipoteichoic acid synthesis (n=24), linked, N-acetylglucosamine substituted, EC 2.7.8.-
   Stearoyllipoteichoic acid (n=24), linked, unsubstituted + 24 UDP-N-acetyl-alpha-D-glucosamine(2-) <-> 24 H+ + Stearoyllipoteichoic acid (n=24), linked, N-acetyl-D-glucosamine + 24 UDP  (cytosol)
   Genes: ECP030529311_RS22325

15. anteisopentadecanoyl-lipoteichoic acid synthesis (n=24), linked, N-acetylglucosamine substituted, EC 2.7.8.-
   Anteisopentadecanoyllipoteichoic acid (n=24), linked, unsubstituted + 24 UDP-N-acetyl-alpha-D-glucosamine(2-) <-> Anteisopentadecanoyllipoteichoic acid (n=24), linked, N-acetyl-D-glucosamine + 24 H+ + 24 UDP  (cytosol)
   Genes: ECP030529311_RS22325

16. anteisoheptadecanoyl-lipoteichoic acid synthesis (n=24), linked, N-acetylglucosamine substituted, EC 2.7.8.-
   Anteisoheptadecanoyllipoteichoic acid (n=24), linked, unsubstituted + 24 UDP-N-acetyl-alpha-D-glucosamine(2-) <-> Anteisoheptadecanoyllipoteichoic acid (n=24), linked, N-acetyl-D-glucosamine + 24 H+ + 24 UDP  (cytosol)
   Genes: ECP030529311_RS22325

17. isotetradecanoyl-lipoteichoic acid synthesis (n=24), linked, N-acetylglucosamine substituted, EC 2.7.8.-
   Isotetradecanoyllipoteichoic acid (n=24), linked, unsubstituted + 24 UDP-N-acetyl-alpha-D-glucosamine(2-) <-> 24 H+ + Isotetradecanoyllipoteichoic acid (n=24), linked, N-acetyl-D-glucosamine + 24 UDP  (cytosol)
   Genes: ECP030529311_RS22325

18. isopentadecanoyl-lipoteichoic acid synthesis (n=24), linked, N-acetylglucosamine substituted, EC 2.7.8.-
   Isopentadecanoyllipoteichoic acid (n=24), linked, unsubstituted + 24 UDP-N-acetyl-alpha-D-glucosamine(2-) <-> 24 H+ + Isopentadecanoyllipoteichoic acid (n=24), linked, N-acetyl-D-glucosamine + 24 UDP  (cytosol)
   Genes: ECP030529311_RS22325

19. isohexadecanoyl-lipoteichoic acid synthesis (n=24), linked, N-acetylglucosamine substituted, EC 2.7.8.-
   Isohexadecanoyllipoteichoic acid (n=24), linked, unsubstituted + 24 UDP-N-acetyl-alpha-D-glucosamine(2-) <-> 24 H+ + Isohexadecanoyllipoteichoic acid (n=24), linked, N-acetyl-D-glucosamine + 24 UDP  (cytosol)
   Genes: ECP030529311_RS22325

20. isoheptadecanoyl-lipoteichoic acid synthesis (n=24), linked, N-acetylglucosamine substituted, EC 2.7.8.-
   Isoheptadecanoyllipoteichoic acid (n=24), linked, unsubstituted + 24 UDP-N-acetyl-alpha-D-glucosamine(2-) <-> 24 H+ + Isoheptadecanoyllipoteichoic acid (n=24), linked, N-acetyl-D-glucosamine + 24 UDP  (cytosol)
   Genes: ECP030529311_RS22325

21. UDP-N-acetylenolpyruvoylglucosamine reductase, EC 1.1.1.158
   H+ + NADPH + UDP-N-acetyl-3-O-(1-carboxyvinyl)-D-glucosamine -> NADP+ + UDP-N-acetylmuramate  (cytosol)
   Genes: ECP030529311_RS20200

22. UDP-N-acetylmuramoyl-L-alanine synthetase, EC 6.3.2.8
   L-alanine + ATP + UDP-N-acetylmuramate -> ADP + H+ + phosphate + UDP-N-acetylmuramoyl-L-alanine  (cytosol)
   Genes: ECP030529311_RS02280

23. UDP-N-acetylmuramoyl-L-alanyl-D-glutamate synthetase, EC 6.3.2.9
   ATP + D-Glutamate + UDP-N-acetylmuramoyl-L-alanine -> ADP + H+ + phosphate + UDP-N-acetylmuramoyl-L-alanyl-D-glutamate  (cytosol)
   Genes: ECP030529311_RS02265

24. UDP-N-acetylmuramoyl-L-alanyl-D-glutamyl-meso-2,6-diaminopimelate synthetase, EC 6.3.2.13
   meso-2,6-Diaminoheptanedioate + ATP + UDP-N-acetylmuramoyl-L-alanyl-D-glutamate -> ADP + H+ + phosphate + UDP-N-acetylmuramoyl-L-alanyl-D-gamma-glutamyl-meso-2,6-diaminopimelate  (cytosol)
   Genes: ECP030529311_RS02250

25. UDP-N-acetylmuramoyl-L-alanyl-D-glutamyl-meso-2,6-diaminopimeloyl-D-alanyl-D-alanine synthetase, EC 6.3.2.15
   D-Alanyl-D-alanine + ATP + UDP-N-acetylmuramoyl-L-alanyl-D-gamma-glutamyl-meso-2,6-diaminopimelate -> ADP + H+ + phosphate + UDP-N-acetylmuramoyl-L-alanyl-D-glutamyl-meso-2,6-diaminopimeloyl-D-alanyl-D-alanine  (cytosol)

26. phospho-N-acetylmuramoyl-pentapeptide-transferase (meso-2,6-diaminopimelate), EC 2.7.8.13
   Undecaprenyl phosphate + UDP-N-acetylmuramoyl-L-alanyl-D-glutamyl-meso-2,6-diaminopimeloyl-D-alanyl-D-alanine -> Undecaprenyl-diphospho-N-acetylmuramoyl-L-alanyl-D-glutamyl-meso-2,6-diaminopimeloyl-D-alanyl-D-alanine + UMP  (cytosol)
   Genes: ECP030529311_RS02260

27. UDP-N-acetylglucosamine-N-acetylmuramyl-(pentapeptide)pyrophosphoryl-undecaprenol N-acetylglucosamine transferase, EC 2.4.1.227
   UDP-N-acetyl-alpha-D-glucosamine(2-) + Undecaprenyl-diphospho-N-acetylmuramoyl-L-alanyl-D-glutamyl-meso-2,6-diaminopimeloyl-D-alanyl-D-alanine -> H+ + Undecaprenyl-diphospho-N-acetylmuramoyl-(N-acetylglucosamine)-L-ala-D-glu-meso-2,6-diaminopimeloyl-D-ala-D-ala + UDP  (cytosol)
   Genes: ECP030529311_RS02275

28. glutamine synthetase (uaagmda), EC 6.3.1.2
   ATP + Ammonium + Undecaprenyl-diphospho-N-acetylmuramoyl-(N-acetylglucosamine)-L-ala-D-glu-meso-2,6-diaminopimeloyl-D-ala-D-ala -> ADP + H+ + phosphate + Undecaprenyl-diphospho-N-acetylmuramoyl-(N-acetylglucosamine)-L-alanyl-D-glutaminyl-meso-2,6-diaminopimeloyl-D-alanyl-D-alanine  (cytosol)
   Genes: ECP030529311_RS22760

29. Peptidoglycan subunit synthesis
   Peptidoglycan polymer (n-1 subunits) + H+ + Undecaprenyl-diphospho-N-acetylmuramoyl-(N-acetylglucosamine)-L-ala-D-glu-meso-2,6-diaminopimeloyl-D-ala-D-ala -> Peptidoglycan polymer (n subunits) + CO2 + Undecaprenyl diphosphate  (cytosol)
   Genes: ECP030529311_RS02575 or ECP030529311_RS20275

30. undecaprenyl-diphosphatase, EC 3.6.1.27
   H2O + Undecaprenyl diphosphate -> H+ + phosphate + Undecaprenyl phosphate  (cytosol)
   Genes: ECP030529311_RS18800

31. UDP-N-acetylglucosamine:undecaprenylphosphate N-acetylglucosamine -1-phosphate transferase, EC 2.7.8.33
   UDP-N-acetyl-alpha-D-glucosamine(2-) + Undecaprenyl phosphate -> UMP + Undecaprenyl diphospho N-acetyl-glucosamine  (cytosol)
   Genes: ECP030529311_RS22325

32. phospho-N-acetylmuramoyl-pentapeptide-transferase (gamma-glutamate), EC 2.7.8.13
   UDP-N-acetylmuramoyl-L-alanyl-gamma-D-glutamyl-L-lysyl-D-alanyl-D-alanine + Undecaprenyl phosphate -> Undecaprenyl-diphospho-N-acetylmuramoyl-L-alanyl-gamma-D-glutamyl-L-lysyl-D-alanyl-D-alanine + UMP  (cytosol)
   Genes: ECP030529311_RS02260

33. UDP-N-acetylglucosamine-N-acetylmuramyl-(pentapeptide)pyrophosphoryl-undecaprenol N-acetylglucosamine transferase, EC 2.4.1.227
   Undecaprenyl-diphospho-N-acetylmuramoyl-L-alanyl-gamma-D-glutamyl-L-lysyl-D-alanyl-D-alanine + UDP-N-acetyl-alpha-D-glucosamine(2-) -> H+ + Undecaprenyl-diphospho-N-acetylmuramoyl-(N-acetylglucosamine)-L-alanyl-gamma-D-glutamyl-L-lysyl-D-alanyl-D-alanine + UDP  (cytosol)
   Genes: ECP030529311_RS02275

34. glutamine synthetase (uaaGgla), EC 6.3.1.2
   ATP + Ammonium + Undecaprenyl-diphospho-N-acetylmuramoyl-(N-acetylglucosamine)-L-alanyl-gamma-D-glutamyl-L-lysyl-D-alanyl-D-alanine -> ADP + H+ + phosphate + Undecaprenyl-diphospho-N-acetylmuramoyl-(N-acetylglucosamine)-L-alanyl-D-isoglutaminyl-L-lysyl-D-alanyl-D-alanine  (cytosol)
   Genes: ECP030529311_RS22760

35. Undecaprenyl diphosphate synthase, EC 2.5.1.31
   Farnesyl diphosphate + 8 Isopentenyl diphosphate -> 8 Diphosphate + Undecaprenyl diphosphate  (cytosol)
   Genes: ECP030529311_RS02690

36. URFGTT, EC 2.1.1.-
   2-Octaprenyl-6-methoxy-1,4-benzoquinone + S-Adenosyl-L-methionine -> 2-Octaprenyl-3-methyl-6-methoxy-1,4-benzoquinone + S-Adenosyl-L-homocysteine + H+  (cytosol)
   Genes: 1116099.3.4367_13.peg